Butanoate metabolism in Lactococcus lactis subsp. cremoris (strain MG1363)
Subsystem of Path2Models BMID000000141511, a genome-scale metabolic model of Lactococcus lactis subsp. cremoris (strain MG1363). It holds 13 reactions and 22 genes.
The model assigns no subsystems; reactions are grouped by the KEGG pathway of their KEGG reaction, so a group may be only a fragment of its pathway. Arrows are two-way because the pipeline did not curate directions.

- H(+) + CoA + (3S)-3-hydroxy-3-methylglutaryl-CoA(5-) <-> acetoacetyl-CoA(4-) + H2O + acetyl-CoA(4-) in the intracellular. acetyl-CoA:acetoacetyl-CoA C-acetyltransferase (thioester-hydrolysing, carboxymethyl-forming) (EC 2.3.3.10, 4.1.3.5), encoded by llmg_0929. KEGG R01978.
- CoA + acetoacetyl-CoA(4-) <-> 2 acetyl-CoA(4-) in the intracellular. Acetyl-CoA:acetyl-CoA C-acetyltransferase (EC 2.3.1.16, 2.3.1.9), encoded by llmg_0930. KEGG R00238.
- CoA + pyruvate <-> acetyl-CoA(4-) + formate in the intracellular. Acetyl-CoA:formate C-acetyltransferase (EC 1.97.1.4, 2.3.1.54), encoded by llmg_0629 or llmg_0071 or llmg_0072 or llmg_0073 or llmg_0074. KEGG R00212.
- H(+) + CO(2) + reduced ferredoxin + acetyl-CoA(4-) <-> CoA + oxidized ferredoxin + pyruvate in the intracellular. pyruvate:ferredoxin 2-oxidoreductase (CoA-acetylating) (EC 1.2.7.-, 1.2.7.1), encoded by llmg_0071 or llmg_0072 or llmg_0073 or llmg_0074 or llmg_0629 or llmg_0447. KEGG R01196.
- H(+) + 2 pyruvate <-> CO(2) + 2-acetyllactate in the intracellular. pyruvate:pyruvate acetaldehydetransferase (decarboxylating) (EC 2.2.1.6, 4.1.3.18), encoded by llmg_1278 or llmg_1279 or llmg_1309. KEGG R00006, R00226.
- H(+) + 2-acetyllactate <-> CO(2) + (R)-acetoin in the intracellular. 2-Acetolactate carboxy-lyase (EC 4.1.1.5), encoded by llmg_1275 or llmg_1464. KEGG R02947, R02948.
- H(+) + NADH(2-) + (R)-acetoin <-> (R,R)-butane-2,3-diol + NAD(+) in the intracellular. (R,R)-Butane-2,3-diol:NAD+ oxidoreductase (EC 1.1.1.4), encoded by llmg_0339 or llmg_1641 or llmg_1642. KEGG R02946.
- H(+) + NADH(2-) + butanoyl-CoA <-> butanal + CoA + NAD(+) in the intracellular. butanal:NAD+ oxidoreductase (CoA-acylating) (EC 1.2.1.10, 1.2.1.57), encoded by llmg_2432. KEGG R01172.
- H(+) + NADH(2-) + butanal <-> butan-1-ol + NAD(+) in the intracellular. R03544 (EC 1.1.1.-), encoded by llmg_0271 or llmg_0475 or llmg_2065. KEGG R03544.
- H(+) + butanal + NADPH <-> butan-1-ol + NADP(+) in the intracellular. R03545 (EC 1.1.1.-), encoded by llmg_0271 or llmg_0475 or llmg_2065. KEGG R03545.
- H(+) + NADH(2-) + butane-2,3-dione <-> (R)-acetoin + NAD(+) in the intracellular. (R)-Acetoin:NAD+ oxidoreductase (EC 1.1.1.303, 1.1.1.4, 1.1.1.5), encoded by llmg_0339 or llmg_1641 or llmg_1642. KEGG R02855.
- H(+) + L-glutamate <-> CO(2) + 4-aminobutanoate in the intracellular. L-glutamate 1-carboxy-lyase (4-aminobutanoate-forming) (EC 4.1.1.15, 4.1.1.19), encoded by llmg_1179. KEGG R00261.
- succinate(2-) + Ubiquinone <-> Ubiquinol + fumarate(2-) in the intracellular. Succinate:ubiquinone oxidoreductase (EC 1.3.5.1), encoded by llmg_1441. KEGG R02164.